One subsystem of P3_B1 (Mvgnu/glyclact), a genome-scale metabolic model of an organism or community that the file does not name: 12 reactions and 11 genes.
The model file names no subsystems; reactions are grouped by the subsystem or pathway that their identifiers have in BiGG, VMH, KEGG or MetaCyc, so a group may be only a fragment of its pathway.

reaction | equation | compartment | EC | gene rule | PMID
Acetate kinase | Acetate + ATP <=> Acetyl phosphate + ADP | cytosol | 2.7.2.1, 2.7.2.15 | HABNMBOG_01102 or HABNMBOG_01103 | -
Phosphotransacetylase | Acetyl-CoA + Phosphate <=> Acetyl phosphate + Coenzyme A | cytosol | 2.3.1.8 | HABNMBOG_00901 | -
Alcohol dehydrogenase (L-lactaldehyde) | L-Lactaldehyde + Nicotinamide adenine dinucleotide <=> H+ + Methylglyoxal + Nicotinamide adenine dinucleotide - reduced | cytosol | 1.1.1.21, 1.1.1.6, 1.1.1.78 | - | -
Alcohol dehydrogenase (ethanol) | Ethanol + Nicotinamide adenine dinucleotide <=> Acetaldehyde + H+ + Nicotinamide adenine dinucleotide - reduced | cytosol | 1.1.1.1, 1.1.1.71 | HABNMBOG_01814 or HABNMBOG_02461 | -
Acetaldehyde dehydrogenase (acetylating) | Acetaldehyde + Coenzyme A + Nicotinamide adenine dinucleotide <=> Acetyl-CoA + H+ + Nicotinamide adenine dinucleotide - reduced | cytosol | 1.2.1.10 | HABNMBOG_02461 | -
Aldose reductase (acetol) | Acetol cytosol + H+ + Nicotinamide adenine dinucleotide phosphate - reduced => (S)-Propane-1,2-diol + Nicotinamide adenine dinucleotide phosphate | cytosol | - | - | -
ITPOXAL | CO2 + IDP + Phosphoenolpyruvate => ITP + Oxaloacetate | cytosol | - | - | -
D-lactate dehydrogenase | D-Lactate + Nicotinamide adenine dinucleotide <=> H+ + Nicotinamide adenine dinucleotide - reduced + Pyruvate | cytosol | 1.1.1.28 | HABNMBOG_02549 | -
Pyruvate formate lyase | Coenzyme A + Pyruvate => Acetyl-CoA + Formate | cytosol | 2.3.1.54 | HABNMBOG_01953 and HABNMBOG_02386 | -
Pyruvate decarboxylase | H+ + Pyruvate => Acetaldehyde + CO2 | cytosol | 4.1.1.1 | HABNMBOG_01309 | -
Pyruvate oxidase | H+ + O2 + Phosphate + Pyruvate => Acetyl phosphate + CO2 + Hydrogen peroxide | cytosol | - | HABNMBOG_01071 | -
Sodium transport out via ABC system | ATP [cytosol] + H2O [cytosol] + Sodium [cytosol] => ADP [cytosol] + H+ [cytosol] + Sodium [extracellular space] + Phosphate [cytosol] | several | 3.6.3.15, 3.6.3.7 | HABNMBOG_00382 | -

Genes: HABNMBOG_02461, HABNMBOG_01102, HABNMBOG_01103, HABNMBOG_01814, HABNMBOG_02549, HABNMBOG_00382, HABNMBOG_01953, HABNMBOG_02386, HABNMBOG_00901, HABNMBOG_01309, HABNMBOG_01071

Subsystem: Pyruvate metabolism